# De Novo Triacylglycerol Biosynthesis TG(15:0/14:1(9Z)/16:0) (SMP0017102, PW017977)

Organism: Homo sapiens
Category: Metabolite Pathway / Metabolic

## Summary
A triglyceride (TG, triacylglycerol, TAG, or triacylglyceride) is an ester derived from glycerol and three fatty acids. Triglycerides are the main constituents of body fat in humans and other animals, as well as vegetable fat. They are also present in the blood to enable the bidirectional transference of adipose fat and blood glucose from the liver, and are a major component of human skin oils. (Wikipedia) De novo biosynthesis of triglycerides is also known as the phosphatidic acid pathway, and it is mainly associated with the liver and adipose tissue. All membrane-localized enzymes are coloured dark green in the image. First, dihydroxyacetone phosphate (or glycerone phosphate) from glycolysis is used by the cytosolic enzyme glycerol-3-phosphate dehydrogenase [NAD(+)] to synthesize sn-glycerol 3-phosphate. Second, the mitochondrial outer membrane enzyme glycerol-3-phosphate acyltransferase esterifies an acyl-group to the sn-1 position of sn-glycerol 3-phosphate to form 1-acyl-sn-glycerol 3-phosphate (lysophosphatidic acid or LPA). The next three steps are localized to the endoplasmic reticulum membrane. The enzyme 1-acyl-sn-glycerol-3-phosphate acyltransferase converts LPA into phosphatidic acid (1,2-diacyl-sn-glycerol 3-phosphate) by esterifying an acyl-group to the sn-2 position of the glycerol backbone. Next, magnesium-dependent phosphatidate phosphatase catalyzes the conversion of phosphatidic acid into diacylglycerol. Last, the enzyme diacylglycerol O-acyltransferase synthesizes triacylglycerol from diacylglycerol and a fatty acyl-CoA.

## Proteins
Glycerol-3-phosphate acyltransferase 1, mitochondrial (GPAM, Q9HCL2); Glycerol-3-phosphate dehydrogenase [NAD(+)], cytoplasmic (GPD1, P21695); 1-acyl-sn-glycerol-3-phosphate acyltransferase alpha (AGPAT1, Q99943); Diacylglycerol O-acyltransferase 1 (DGAT1, O75907); Phosphatidate phosphatase LPIN1 (LPIN1, Q14693)

## Metabolites
Coenzyme A; DG(15:0/14:1(9Z)/0:0); Dihydroxyacetone phosphate; Glycerol 3-phosphate; Hydrogen Ion; LPA(15:0/0:0); Myristoleoyl-CoA; NAD; NADH; PA(15:0/14:1(9Z)); Palmityl-CoA; Pentadecanoyl-CoA; Phosphate; TG(15:0/14:1(9Z)/16:0); Water

## Steps
1. NADH + Dihydroxyacetone phosphate + Hydrogen Ion => NAD + Glycerol 3-phosphate; enzyme: Glycerol-3-phosphate dehydrogenase [NAD(+)], cytoplasmic (GPD1)
2. Pentadecanoyl-CoA + Glycerol 3-phosphate => Coenzyme A + LPA(15:0/0:0); enzyme: Glycerol-3-phosphate acyltransferase 1, mitochondrial (GPAM)
3. Myristoleoyl-CoA + LPA(15:0/0:0) => Coenzyme A + PA(15:0/14:1(9Z)); enzyme: 1-acyl-sn-glycerol-3-phosphate acyltransferase alpha (AGPAT1)
4. PA(15:0/14:1(9Z)) + Water => Phosphate + DG(15:0/14:1(9Z)/0:0); enzyme: Phosphatidate phosphatase LPIN1 (LPIN1)
5. Palmityl-CoA + DG(15:0/14:1(9Z)/0:0) => Coenzyme A + TG(15:0/14:1(9Z)/16:0); enzyme: Diacylglycerol O-acyltransferase 1 (DGAT1)

## Linked pathways
Glycolysis via Dihydroxyacetone phosphate

## References
PMID 18238778, PMID 21873652, PMID 16214399, PMID 8944226, PMID 24549054, PMID 7772607, PMID 14702039, PMID 17974005